85962.8 (emmamglass/PATHGENN): Drug metabolism - cytochrome P450
Organism: Helicobacter pylori 26695
3 reactions and 1 gene.
The model file names no subsystems; reactions are grouped by the subsystem or pathway that their identifiers have in BiGG, VMH, KEGG or MetaCyc, so a group may be only a fragment of its pathway.
Gene identifiers with a prefix, such as hya:HY04AAS1_1631, appear to be sequence matches in KEGG and can belong to other species.

reaction | equation | compartment | EC | gene rule | PMID
2-phenyl-1,3-propanediol monocarbamate:NAD+ oxidoreductase | 2-Phenyl-1,3-propanediol monocarbamate + NAD <-> 3-Carbamoyl-2-phenylpropionaldehyde + NADH + H+ | cytosol | 1.1.1.1 | hya:HY04AAS1_1631 | -
4-hydroxy-5-phenyltetrahydro-1,3-oxazin-2-one:NAD+ oxidoreductase | 4-Hydroxy-5-phenyltetrahydro-1,3-oxazin-2-one + NAD -> 5-Phenyl-1,3-oxazinane-2,4-dione + NADH + H+ | cytosol | 1.1.1.1 | hya:HY04AAS1_1631 | -
alcophosphamide:NAD+ oxidoreductase | Aldophosphamide + NADH + H+ <-> Alcophosphamide + NAD | cytosol | 1.1.1.1 | hya:HY04AAS1_1631 | -